Pyrimidine metabolism in Lactobacillus coleohominis 101 4 CHN
Subsystem of EMBL GEMs Lactobacillus coleohominis 101 4 CHN, a genome-scale metabolic model of Lactobacillus coleohominis 101 4 CHN. It holds 3 reactions and 2 genes.
The model file names no subsystems; reactions are grouped by the subsystem or pathway that their identifiers have in BiGG, VMH, KEGG or MetaCyc, so a group may be only a fragment of its pathway.

1. DCMP deaminase, EC 3.5.4.12
   DCMP + H+ + H2O <=> DUMP + Ammonium  (cytosol)
   Genes: ACZ0OD_RS04215

2. ITP:cytidine 5'-phosphotransferase, EC 2.7.1.48
   Cytidine + ITP => CMP + H+ + IDP  (cytosol)
   Genes: udk

3. Uridine kinase (ITP:Uridine), EC 2.7.1.48
   ITP + Uridine => H+ + IDP + UMP  (cytosol)
   Genes: udk